BILE ACID SYNTHESIS in an organism or community that the file does not name
Subsystem of reduced_model_S1 (LewisLabUCSD/iCHO3K), a genome-scale metabolic model of an organism or community that the file does not name. It holds 94 reactions and 56 genes.

1. Choloyl-CoA:glycine N-choloyltransferase, EC 2.3.1.65
   choloyl-coa(4-) + taurine c2h7no3s <-> CoA + taurocholic acid c26h45no7s  (cytosol)
   Genes: Baat

2. UDP-Glucuronosyltransferase (UGT) (cholic acid)
   udp-d-glucuronate + cholate c -> udp c9h11n2o12p2 + cholic acid-24glucuronide, ca-24g  (endoplasmic reticulum)
   Genes: LOC100762963

3. UDP-Glucuronosyltransferase (UGT) (chenodeoxycholic acid)
   udp-d-glucuronate + chenodeoxycholate -> udp c9h11n2o12p2 + chenodeoxycholic acid-24glucuronide, cdca-24g  (endoplasmic reticulum)
   Genes: LOC100762963

4. UDP-Glucuronosyltransferase (UGT) ER (chenodeoxycholic acid)
   udp-d-glucuronate + chenodeoxycholate -> udp c9h11n2o12p2 + chenodeoxycholic acid-3glucuronide, cdca-3g  (endoplasmic reticulum)
   Genes: LOC100763538 or LOC100762963 or LOC100762673

5. Cholesterol 25-Hydroxylase
   o2 + H+ + NADPH + chsterol c -> h2o + NADP+ + 25-hydroxycholesterol  (endoplasmic reticulum)
   Genes: Ch25h

6. Cholest-5-ene-3beta,7alpha-diol:NAD+ 3-oxidoreductase Bile acid biosynthesis EC:1.1.1.181
   NADP+ + 25-hydroxycholesterol <-> H+ + NADPH + 7alpha-hydroxycholest-4-en-3-one  (endoplasmic reticulum)
   Genes: Hsd3b7

7. sterol 12-alpha-hydroxylase, EC 1.14.13.95
   o2 + H+ + NADPH + 7alpha-hydroxycholest-4-en-3-one -> h2o + NADP+ + 7alpha,12alpha-dihydroxycholest-4-en-3-one  (endoplasmic reticulum)
   Genes: LOC100770995

8. Active transport
   h2o [endoplasmic reticulum] + atp c10h12n5o13p3 [endoplasmic reticulum] + 7alpha,12alpha-dihydroxycholest-4-en-3-one [endoplasmic reticulum] -> H+ [endoplasmic reticulum] + adp c10h12n5o10p2 [endoplasmic reticulum] + phosphate [endoplasmic reticulum] + 7alpha,12alpha-dihydroxycholest-4-en-3-one [cytosol]

9. Transport of Bile Acid, Tauroursodeoxycholate, Active Transport
   atp c10h12n5o13p3 [cytosol] + h2o [cytosol] + tauroursodeoxycholate [cytosol] -> H+ [cytosol] + phosphate [cytosol] + adp c10h12n5o10p2 [cytosol] + tauroursodeoxycholate [extracellular space]
   Genes: Abcb11 or Abcc3 or Abcc2

10. Transport of Bile Acid, Glycoursodeoxycholate, Active Transport
   atp c10h12n5o13p3 [cytosol] + h2o [cytosol] + glycoursodeoxycholate [cytosol] -> H+ [cytosol] + phosphate [cytosol] + adp c10h12n5o10p2 [cytosol] + glycoursodeoxycholate [extracellular space]
   Genes: Abcb11 or Abcc3 or Abcc2

11. UDP-Glucuronosyltransferase (UGT) (hyocholic acid)
   udp-d-glucuronate + hyocholic acid; gamma-muricholate -> udp c9h11n2o12p2 + hyocholic acid-24glucuronide, hca-24g  (endoplasmic reticulum)
   Genes: LOC100763538 or LOC100762963 or LOC100762673

12. UDP-Glucuronosyltransferase (UGT) ER (hyocholic acid)
   udp-d-glucuronate + hyocholic acid; gamma-muricholate -> udp c9h11n2o12p2 + hyocholic acid-6glucuronide, hca-6g  (endoplasmic reticulum)
   Genes: LOC100751325 or LOC100763538

13. UDP-Glucuronosyltransferase (UGT) (hyodeoxycholic acid)
   udp-d-glucuronate + hyodesoxycholic acid -> H+ + udp c9h11n2o12p2 + hyodeoxycholic acid-24glucuronide, hdca-24g  (endoplasmic reticulum)
   Genes: LOC100762963 or LOC100762673

14. UDP-Glucuronosyltransferase (UGT) ER (hyodeoxycholic acid)
   udp-d-glucuronate + hyodesoxycholic acid -> H+ + udp c9h11n2o12p2 + hyodeoxycholic acid-6glucuronide, hdca-6g  (endoplasmic reticulum)
   Genes: LOC100762963 or LOC100762673

15. Alpha-Methylacyl Coenzyme A Racemase
   (25r)-3alpha,7alpha,12alpha-trihydroxy-5beta-cholestan-26-oyl coenzyme a -> (25s)-3alpha,7alpha,12alpha-trihydroxy-5beta-cholestan-26-oyl coenzyme a  (mitochondrion)
   Genes: LOC100758278

16. Acyl Coenzyme A Oxidase
   o2 + (25s)-3alpha,7alpha,12alpha-trihydroxy-5beta-cholestan-26-oyl coenzyme a -> hydrogen peroxide + 3alpha,7alpha,12alpha-trihydroxy-5beta-cholest-24-enoyl coenzyme a  (mitochondrion)
   Genes: Acox3 or Acox1

17. Propanoyl Coenzyme A C-Acyltransferase
   CoA + 3a,7a,12a-trihydroxy-5b-24-oxocholestanoyl coenzyme a -> propanoyl-coa + choloyl-coa(4-)  (mitochondrion)
   Genes: LOC100754813 or Scp2 or Myo5b

18. RE1834
   h2o + choloyl-coa(4-) <-> CoA + H+ + cholate c  (mitochondrion)
   Genes: LOC100772859 or Acot7

19. RE2649
   h2o + propanoyl-coa -> CoA + H+ + propionate (n-c3:0)  (mitochondrion)
   Genes: LOC100753522 or Acot7

20. Cholesterol 24-Hydroxylase
   H+ + o2 + NADPH + chsterol c -> h2o + NADP+ + 24-hydroxycholesterol  (cytosol)
   Genes: LOC100769865

21. 24-Hydroxycholesterol 7Alpha-Hydroxylase
   H+ + o2 + NADPH + 24-hydroxycholesterol -> h2o + NADP+ + 7-alpha,24(s)-dihydroxycholesterol  (cytosol)
   Genes: LOC100759356

22. Cholest-5-Ene-3Beta, 7Alpha-Diol 3Beta-Dehydrogenase
   NAD+ + 7-alpha,24(s)-dihydroxycholesterol -> H+ + NADH + 7alpha,24-dihydroxycholest-4-en-3-one  (cytosol)
   Genes: Hsd3b7

23. Delta4-3-Oxosteroid 5Beta-Reductase
   H+ + NADPH + 7alpha,24-dihydroxycholest-4-en-3-one -> NADP+ + 7alpha,24-Dihydroxy-5beta-cholestan-3-one  (cytosol)
   Genes: Akr1d1

24. 3Alpha-Hydroxysteroid 3-Dehydrogenase (Si-Specific)
   H+ + NADPH + 7alpha,24-Dihydroxy-5beta-cholestan-3-one -> NADP+ + 5beta-cholestan-3alpha,7alpha,12alpha,24(s)-tetrol  (cytosol)
   Genes: LOC100770100

25. 3Alpha-Hydroxysteroid 3-Dehydrogenase (Si-Specific)
   H+ + NADPH + 7alpha,24-Dihydroxy-5beta-cholestan-3-one -> NADP+ + 5beta-cholestane-3alpha,7alpha,24-triol  (cytosol)
   Genes: LOC100770100

26. Cholestanetriol 26-Monooxygenase
   5 H+ + 3 o2 + 6 reduced + 5beta-cholestan-3alpha,7alpha,12alpha,24(s)-tetrol -> 4 h2o + 6 oxidized + 5beta-cholestan-3alpha,7alpha,12alpha,24(s),27-pentol  (mitochondrion)
   Genes: LOC100751584

27. Cholestanetriol 26-Monooxygenase
   5 H+ + 3 o2 + 6 reduced + 5beta-cholestan-3alpha,7alpha,12alpha,24(s),27-pentol -> 4 h2o + 6 oxidized + 3alpha,7alpha,12alpha,24-tetrahydroxy-5beta-cholestan-26-al  (mitochondrion)
   Genes: LOC100751584

28. Cholestanetriol 26-Monooxygenase
   5 H+ + 3 o2 + 6 reduced + 3alpha,7alpha,12alpha,24-tetrahydroxy-5beta-cholestan-26-al -> 4 h2o + 6 oxidized + tetrahca  (mitochondrion)
   Genes: LOC100751584

29. GapFill-R08505
   5 H+ [cytosol] + 3 o2 [cytosol] + chsterol c [cytosol] + 6 reduced [cytosol] <-> 4 h2o [mitochondrion] + 6 oxidized [mitochondrion] + 27-hydroxycholesterol [cytosol]
   Genes: LOC100751584

30. RE2625M
   5 H+ [cytosol] + 3 o2 [cytosol] + 6 reduced [cytosol] + 5beta-Cholestane-3alpha,7alpha,12alpha,26-tetrol [mitochondrion] <-> 4 h2o [mitochondrion] + 6 oxidized [mitochondrion] + (25R)-3alpha,7alpha,12alpha-trihydroxy-5beta-cholestan-26-al [mitochondrion]
   Genes: LOC100751584

31. RE2626M
   5 H+ + 3 o2 + 6 reduced + (25R)-3alpha,7alpha,12alpha-trihydroxy-5beta-cholestan-26-al <-> 4 h2o + 3alpha,7alpha,12alpha-trihydroxy-5beta-cholestanoate + 6 oxidized  (mitochondrion)
   Genes: LOC100751584

32. 5-beta-cholestane-3-alpha,7-alpha,12-alpha-triol 27-hydroxylase, EC 1.14.13.15
   h2o + NADP+ + 3alpha,7alpha,12alpha-trihydroxy-5beta-cholestan-26-al <-> 2 H+ + NADPH + 3alpha,7alpha,12alpha-trihydroxy-5beta-cholestanoate  (mitochondrion)
   Genes: LOC100751584 and Fdx1 and Fdxr

33. Aldehyde Dehydrogenase (NAD+)
   2 H+ + NADH + 3alpha,7alpha,12alpha-trihydroxy-5beta-cholestanoate -> h2o + NAD+ + (25R)-3alpha,7alpha,12alpha-trihydroxy-5beta-cholestan-26-al  (mitochondrion)
   Genes: Aldh2 or Aldh1b1 or Aldh7a1

34. 25/26-Hydroxycholesterol 7Alpha-Hydroxylase, EC 1.14.13.17
   H+ + o2 + NADPH + 27-hydroxycholesterol -> h2o + NADP+ + 7-alpha,27-dihydroxycholesterol  (cytosol)
   Genes: LOC100754734

35. Cholest-5-Ene-3Beta, 7Alpha-Diol 3Beta-Dehydrogenase
   NAD+ + 7-alpha,27-dihydroxycholesterol -> H+ + NADH + 7alpha,26-dihydroxycholest-4-en-3-one  (cytosol)
   Genes: Hsd3b7

36. 7Alpha-Hydroxycholest-4-En-3-One 12Alpha-Hydroxylase
   H+ + o2 + NADPH + 7alpha,26-dihydroxycholest-4-en-3-one -> h2o + NADP+ + 7alpha,12alpha,26-trihydroxycholest-4-en-3-one  (cytosol)
   Genes: LOC100770995

37. Delta4-3-Oxosteroid 5Beta-Reductase
   H+ + NADPH + 7alpha,12alpha,26-trihydroxycholest-4-en-3-one -> NADP+ + 5beta-cholestan-7alpha,12alpha,27-triol-3-one  (cytosol)
   Genes: Akr1d1

38. 3Alpha-Hydroxysteroid 3-Dehydrogenase (Si-Specific)
   H+ + NADPH + 5beta-cholestan-7alpha,12alpha,27-triol-3-one -> NADP+ + 5beta-Cholestane-3alpha,7alpha,12alpha,26-tetrol  (cytosol)
   Genes: LOC100770100

39. RE2625
   NAD+ + 5beta-Cholestane-3alpha,7alpha,12alpha,26-tetrol <-> H+ + NADH + (25R)-3alpha,7alpha,12alpha-trihydroxy-5beta-cholestan-26-al  (cytosol)

40. Aldehyde Dehydrogenase (NAD+)
   2 H+ + NADH + 3alpha,7alpha,12alpha-trihydroxy-5beta-cholestanoate <-> h2o + NAD+ + (25R)-3alpha,7alpha,12alpha-trihydroxy-5beta-cholestan-26-al  (cytosol)
   Genes: Aldh9a1 or LOC100757371

41. Cholestanetriol 26-Monooxygenase
   5 H+ + 3 o2 + 6 reduced + 5beta-cholestane-3alpha,7alpha,24-triol -> 4 h2o + 6 oxidized + 5beta-cholestane-3alpha,7alpha,24,26-tetrol  (mitochondrion)
   Genes: LOC100751584

42. Cholestanetriol 26-Monooxygenase
   5 H+ + 3 o2 + 6 reduced + 5beta-cholestane-3alpha,7alpha,24,26-tetrol -> 4 h2o + 6 oxidized + 3alpha,7alpha,24-trihydroxy-5beta-cholestan-26-al  (mitochondrion)
   Genes: LOC100751584

43. Cholestanetriol 26-Monooxygenase
   5 H+ + 3 o2 + 6 reduced + 3alpha,7alpha,24-trihydroxy-5beta-cholestan-26-al -> 4 h2o + 6 oxidized + 3,7,24thca  (mitochondrion)
   Genes: LOC100751584

44. Cholate Coenzyme A Ligase
   atp c10h12n5o13p3 + CoA + tetrahca -> amp c10h12n5o7p + diphosphate + h2o + 25(r)tetrahca coenzyme a  (cytosol)
   Genes: Slc27a5 or Slc27a2

45. Cholate Coenzyme A Ligase
   atp c10h12n5o13p3 + H+ + CoA + hydroxide ion ho + 3,7,24thca -> amp c10h12n5o7p + diphosphate + h2o + 3,7,24thca coenzyme a  (cytosol)
   Genes: Slc27a5 or Slc27a2

46. Alpha-Methylacyl Coenzyme A Racemase
   25(r)tetrahca coenzyme a -> 3alpha,7alpha,12alpha,24-tetrahydroxy-5beta-cholestanoyl-coa  (peroxisome)
   Genes: LOC100758278

47. hydroxysteroid (17-beta) dehydrogenase 4
   NAD+ + 3alpha,7alpha,12alpha,24-tetrahydroxy-5beta-cholestanoyl-coa -> H+ + NADH + 3alpha,7alpha,12alpha-trihydroxy-5beta-24-oxocholestanoyl-coa  (peroxisome)
   Genes: Hsd17b4

48. peroxisomal thiolase 2, EC 2.3.1.176
   CoA + 3alpha,7alpha,12alpha-trihydroxy-5beta-24-oxocholestanoyl-coa -> choloyl-coa(4-) + propanoyl-coa  (peroxisome)
   Genes: Scp2

49. bile acid Coenzyme A: amino acid N-acyltransferase, EC 2.3.1.65
   taurine c2h7no3s + choloyl-coa(4-) -> CoA + taurocholic acid c26h45no7s  (peroxisome)
   Genes: Baat

50. Propanoyl Coenzyme A:Acetyl Coenzyme A C-Acyltransferase Bile Acid Biosynthesis
   4 H+ + chenodeoxycholoyl coenzyme a + propanoyl-coa -> h2o + CoA + 3alpha,7alpha-dihydroxy-5beta-cholestanoyl-coa  (peroxisome)
   Genes: (Acaa2 and Hadhb) or (Hadhb and LOC100754813)

51. alpha-methylacyl-CoA oxidase
   0.5 o2 + 3alpha,7alpha-dihydroxy-5beta-cholestanoyl-coa -> h2o + 3alpha,7alpha-dihydroxy-5beta-cholest-24-enoyl-coa  (peroxisome)
   Genes: Acox2 or LOC100758278

52. 3Alpha, 7Alpha, 12Alpha-Trihydroxy-5Beta-Cholest-24-Enoyl Coenzyme A Hydratase
   h2o + 3alpha,7alpha-dihydroxy-5beta-cholest-24-enoyl-coa -> 3alpha,7alpha,24-trihydroxy-5beta-cholestanoyl-coa  (peroxisome)
   Genes: Hsd17b4

53. Hydroxysteroid (17-Beta) Dehydrogenase 4
   o2 + 2 H+ + 2 NADPH + 3alpha,7alpha,24-trihydroxy-5beta-cholestanoyl-coa -> 3 h2o + 2 NADP+ + 3alpha,7alpha-dihydroxy-5beta-cholest-24-enoyl-coa  (peroxisome)
   Genes: Hsd17b4

54. hydroxysteroid (17-beta) dehydrogenase 4
   h2o + NADP+ + 3alpha,7alpha-dihydroxy-5beta-cholest-24-enoyl-coa -> H+ + NADPH + 3alpha,7alpha-dihydroxy-5beta-24-oxocholestanoyl-coa  (peroxisome)
   Genes: Hsd17b4

55. peroxisomal thiolase 2
   CoA + 3alpha,7alpha-dihydroxy-5beta-24-oxocholestanoyl-coa -> chenodeoxycholoyl coenzyme a + propanoyl-coa  (peroxisome)
   Genes: Scp2

56. bile acid Coenzyme A: amino acid N-acyltransferase, EC 2.3.1.65
   taurine c2h7no3s + chenodeoxycholoyl coenzyme a <-> CoA + taurochenodeoxycholate  (peroxisome)
   Genes: Baat

57. 3Alpha, 7Alpha, 12Alpha-Trihydroxy-5Beta-Cholest-24-Enoyl Coenzyme A Hydratase
   NAD+ + 3alpha,7alpha,24-trihydroxy-5beta-cholestanoyl-coa -> H+ + NADH + 3alpha,7alpha-dihydroxy-24-oxo-5beta-cholestanoyl coenzyme a  (peroxisome)
   Genes: Hsd17b4

58. Propanoyl Coenzyme A C-Acyltransferase
   CoA + 3alpha,7alpha-dihydroxy-24-oxo-5beta-cholestanoyl coenzyme a -> chenodeoxycholoyl coenzyme a + propanoyl-coa  (peroxisome)
   Genes: LOC100754813 or Scp2 or Myo5b

59. Alpha-Methylacyl Coenzyme A Racemase
   3alpha,7alpha-dihydroxy-5beta-cholestanoyl-coa <-> 25(s)dhca coenzyme a  (peroxisome)
   Genes: LOC100758278

60. 3Alpha, 7Alpha, 12Alpha-Trihydroxy-5Beta-Cholestanoyl Coenzyme A 24-Hydroxylase
   o2 + 25(s)dhca coenzyme a -> hydrogen peroxide + 3alpha,7alpha-dihydroxy-5beta-cholest-24-enoyl-coa  (peroxisome)
   Genes: Acox2

61. Propionyl Coenzyme A C2-Trimethyltridecanoyltransferase
   o2 + CoA + 3alpha,7alpha-dihydroxy-5beta-cholestanoyl-coa -> h2o + chenodeoxycholoyl coenzyme a + propanoyl-coa  (peroxisome)
   Genes: Scp2

62. Alpha-Methylacyl Coenzyme A Racemase
   3,7,24thca coenzyme a -> 3alpha,7alpha,24-trihydroxy-5beta-cholestanoyl-coa  (peroxisome)
   Genes: LOC100758278

63. Lithocholic acid 1beta-hydroxylase
   2 H+ + o2 + NADPH + lithocholate -> h2o + NADP+ + hyodesoxycholic acid  (cytosol)
   Genes: LOC100766524

64. UDP-Glucuronosyltransferase (UGT) cytosolic (lithocholic acid)
   udp-d-glucuronate + lithocholate -> udp c9h11n2o12p2 + lithocholic acid-24glucuronide, cdca-24g  (cytosol)
   Genes: LOC100763538 or LOC100762963 or LOC100762673

65. UDP-Glucuronosyltransferase (UGT) cytosolic (lithocholic acid)
   udp-d-glucuronate + lithocholate -> udp c9h11n2o12p2 + lithocholic acid-3glucuronide, cdca-3g  (cytosol)
   Genes: LOC100763538 or LOC100762963 or LOC100762673

66. 5-beta-cholestane-3-alpha,7-alpha,12-alpha-triol 27-hydroxylase
   NADP+ + 5beta-Cholestane-3alpha,7alpha,12alpha,26-tetrol -> H+ + NADPH + 3alpha,7alpha,12alpha-trihydroxy-5beta-cholestan-26-al  (mitochondrion)
   Genes: LOC100751584 and Fdx1 and Fdxr

67. 5-beta-cytochrome P450, family 27, subfamily A, polypeptide 1, EC 1.14.13.15
   H+ + o2 + NADPH + 3alpha,7alpha-dihydroxy-5beta-cholestane -> h2o + NADP+ + 3alpha,7alpha,26-trihydroxy-5beta-cholestane  (mitochondrion)
   Genes: LOC100751584 and Fdx1 and Fdxr

68. 5-beta-cytochrome P450, family 27, subfamily A, polypeptide 1
   H+ + o2 + NADPH + 3alpha,7alpha,26-trihydroxy-5beta-cholestane -> 2 h2o + NADP+ + 3alpha,7alpha-dihydroxy-5beta-cholestan-26-al  (mitochondrion)
   Genes: LOC100751584 and Fdx1 and Fdxr

69. RE1807
   h2o + NADP+ + 3alpha,7alpha-dihydroxy-5beta-cholestan-26-al <-> 2 H+ + NADPH + 3alpha,7alpha-dihydroxy-5beta-cholestanate  (mitochondrion)
   Genes: LOC100751584 and Fdx1 and Fdxr

70. cytochrome P450, family 7, subfamily A, polypeptide 1, EC 1.14.13.17
   o2 + H+ + NADPH + chsterol c -> h2o + NADP+ + 7 alpha-hydroxycholesterol  (endoplasmic reticulum)
   Genes: Cyp7a1

71. RE1796, EC 1.1.1.181
   NAD+ + 7 alpha-hydroxycholesterol -> H+ + NADH + 7alpha-hydroxycholest-4-en-3-one  (endoplasmic reticulum)
   Genes: Hsd3b7

72. hydroxy-delta-5-steroid dehydrogenase, 3 beta- and steroid delta-isomerase 7, EC 1.1.1.181
   NADP+ + 7 alpha-hydroxycholesterol -> H+ + NADPH + 7alpha-hydroxycholest-4-en-3-one  (endoplasmic reticulum)
   Genes: Hsd3b7

73. alcohol dehydrogenase Bile acid biosynthesis EC:1.1.1.1
   NAD+ + 3alpha,7alpha,26-trihydroxy-5beta-cholestane <-> H+ + NADH + 3alpha,7alpha-dihydroxy-5beta-cholestan-26-al  (cytosol)
   Genes: LOC100767061 or Adh7 or Adh5

74. 3Alpha, 7Alpha-Dihydroxy-5Beta-Cholestan-26-Al:NAD+ Oxidoreductase Bile Acid Biosynthesis
   h2o + NAD+ + 3alpha,7alpha-dihydroxy-5beta-cholestan-26-al <-> 2 H+ + NADH + 3alpha,7alpha-dihydroxy-5beta-cholestanate  (cytosol)
   Genes: LOC100757658 or Aldh2 or Aldh1b1 or Aldh9a1 or Aldh7a1

75. RE1796
   NAD+ + 20-hydroxycholesterol <-> H+ + NADH + 7alpha-hydroxycholest-4-en-3-one  (mitochondrion)
   Genes: LOC100770922

76. RE1810
   2 NADP+ + 3alpha,7alpha-dihydroxy-5beta-cholestane <-> 2 H+ + 2 NADPH + 7alpha-hydroxycholest-4-en-3-one  (mitochondrion)

77. RE1835, EC 3.1.2.27
   h2o + chenodeoxycholoyl coenzyme a -> H+ + CoA + chenodeoxycholate  (cytosol)
   Genes: Acot6 or LOC100753824 or Baat

78. Formation of 7-Ketolithocholate
   H+ + o2 + NADPH + chenodeoxycholate -> 2 h2o + NADP+ + 7-ketolithocholate  (cytosol)
   Genes: Hsd17b10

79. Chenodeoxycholic acid 6alpha-hydroxylase
   H+ + o2 + NADPH + chenodeoxycholate -> h2o + NADP+ + hyocholic acid; gamma-muricholate  (cytosol)
   Genes: LOC100766524

80. RE1845, EC 2.3.1.65
   taurine c2h7no3s + chenodeoxycholoyl coenzyme a <-> CoA + taurochenodeoxycholate  (cytosol)
   Genes: Baat

81. RE2112R
   h2o + NADP+ + cholate c -> o2 + H+ + NADPH + deoxycholate  (endoplasmic reticulum)
   Genes: Cyp7a1

82. UDP-Glucuronosyltransferase (UGT) ER (deoxycholic acid)
   udp-d-glucuronate + deoxycholate -> udp c9h11n2o12p2 + deoxycholic acid-24glucuronide, cda-24g  (endoplasmic reticulum)
   Genes: LOC100763538 or LOC100762963

83. UDP-Glucuronosyltransferase (UGT) ER (deoxycholic acid)
   udp-d-glucuronate + deoxycholate -> udp c9h11n2o12p2 + deoxycholic acid-3glucuronide, cda-3g  (endoplasmic reticulum)
   Genes: LOC100763538 or LOC100762963

84. RE2636
   H+ + o2 + NADPH + lithocholate -> h2o + NADP+ + deoxycholate  (cytosol)

85. RE2635
   atp c10h12n5o13p3 + CoA + deoxycholate <-> amp c10h12n5o7p + diphosphate + deoxycholoyl-coa  (cytosol)

86. RE1846
   taurine c2h7no3s + deoxycholoyl-coa <-> H+ + CoA + taurodeoxycholate  (cytosol)
   Genes: Baat

87. Palmitoyl Coenzyme A Hydrolase
   h2o + propanoyl-coa <-> H+ + CoA + propionate (n-c3:0)  (cytosol)
   Genes: LOC100753259 or LOC100753824 or Acot7 or Baat or LOC100756541 or Them5 or Them4 or LOC100772859 or LOC100773433 or LOC118238884

88. Very-long-chain-fatty-acid-CoA ligase, EC 6.2.1.7
   CoA + atp c10h12n5o13p3 + 3alpha,7alpha-dihydroxy-5beta-cholestanate -> diphosphate + amp c10h12n5o7p + 3alpha,7alpha-dihydroxy-5beta-cholestanoyl-coa  (peroxisome)
   Genes: Slc27a2

89. Very-long-chain-fatty-acid-CoA ligase, EC 6.2.1.7
   CoA + atp c10h12n5o13p3 + 3alpha,7alpha,12alpha-trihydroxy-5beta-cholestanoate -> diphosphate + amp c10h12n5o7p + 3alpha,7alpha,12alpha-trihydroxy-5beta-cholestanoyl-coa  (peroxisome)
   Genes: Slc27a2

90. alpha-methylacyl-CoA racemase
   3alpha,7alpha,12alpha-trihydroxy-5beta-cholestanoyl-coa -> 3alpha,7alpha,12alpha-trihydroxy-5beta-cholestanoyl-coa(s)  (peroxisome)
   Genes: LOC100758278

91. acyl-Coenzyme A oxidase 2, branched chain
   o2 + FADH2 + 3alpha,7alpha,12alpha-trihydroxy-5beta-cholestanoyl-coa(s) -> 2 h2o + FAD + 3alpha,7alpha,12alpha-trihydroxy-5beta-cholest-24-enoyl-coa  (peroxisome)
   Genes: Acox2

92. (24R,25R)-3alpha,7alpha,12alpha,24-tetrahydroxy-5beta-cholestanoyl- CoA hydro-lyase
   h2o + 3alpha,7alpha,12alpha-trihydroxy-5beta-cholest-24-enoyl-coa -> 3alpha,7alpha,12alpha,24-tetrahydroxy-5beta-cholestanoyl-coa  (peroxisome)
   Genes: Hsd17b4

93. hydroxysteroid (17-beta) dehydrogenase 4
   h2o + NADP+ + 3alpha,7alpha,12alpha-trihydroxy-5beta-cholest-24-enoyl-coa -> H+ + NADPH + 3alpha,7alpha,12alpha-trihydroxy-5beta-24-oxocholestanoyl-coa  (peroxisome)
   Genes: Hsd17b4

94. acyl-Coenzyme A dehydrogenase family, member 9 Bile acid biosynthesis EC:1.3.3.6
   o2 + 3alpha,7alpha,12alpha-trihydroxy-5beta-cholestanoyl-coa -> hydrogen peroxide + 3alpha,7alpha,12alpha-trihydroxy-5beta-cholest-24-enoyl-coa  (peroxisome)
   Genes: Acad9

Genes: Baat, Hsd17b4, Hsd17b10, Acox2, LOC100758278, LOC100762963, LOC100763538, LOC100762673, LOC100766524, Ch25h, Abcb11, Abcc3, Abcc2, LOC100751325, Acox3, Acox1, LOC100754813, Scp2, Myo5b, LOC100769865, LOC100759356, Hsd3b7, Akr1d1, LOC100770100, LOC100751584, Slc27a5, Slc27a2, LOC100770995, Fdx1, Fdxr, Cyp7a1, LOC100757658, Aldh2, Aldh1b1, Aldh9a1, Aldh7a1, Acaa2, Hadhb, Acad9, LOC100767061, Adh7, Adh5, LOC100770922, LOC100754734, LOC100772859, Acot7, Acot6, LOC100753824, LOC100753259, LOC100756541, Them5, Them4, LOC100773433, LOC118238884, LOC100753522, LOC100757371